Pathway: 2-Oxocarboxylic acid metabolism - Desulfofarcimen acetoxidans
KEGG pathway dae01210
Organism: Desulfofarcimen acetoxidans (Prokaryotes > Bacteria > Clostridia > Desulfofarcimen)
Genes are placed on KEGG's reference pathway by orthology. The organism may not use every step.
Class: Pathway map

Valine/isoleucine biosynthesis, pyruvate => valine / 2-oxobutanoate => isoleucine (module M00019, complete in this genome)
1. Pyruvate => (S)-2-Acetolactate. (S)-2-Acetolactate + CO2 <=> 2 Pyruvate (R00226, EC 2.2.1.6). Catalysed by acetolactate synthase I/II/III large subunit: Dtox_0590, Dtox_0594; acetolactate synthase I/III small subunit: Dtox_0591, Dtox_3745.
2. (S)-2-Acetolactate <=> 3-Hydroxy-3-methyl-2-oxobutanoic acid (R05071, EC 1.1.1.86). Catalysed by ketol-acid reductoisomerase: Dtox_0593.
3. 3-Hydroxy-3-methyl-2-oxobutanoic acid => (R)-2,3-Dihydroxy-3-methylbutanoate. (R)-2,3-Dihydroxy-3-methylbutanoate + NADP+ <=> 3-Hydroxy-3-methyl-2-oxobutanoic acid + NADPH + H+ (R04440, EC 1.1.1.86). Catalysed by ketol-acid reductoisomerase: Dtox_0593.
  Alternative to steps 2-3: (S)-2-Acetolactate => (R)-2,3-Dihydroxy-3-methylbutanoate. (R)-2,3-Dihydroxy-3-methylbutanoate + NADP+ <=> (S)-2-Acetolactate + NADPH + H+ (R04439, EC 1.1.1.86). Catalysed by ketol-acid reductoisomerase: Dtox_0593.
4. (R)-2,3-Dihydroxy-3-methylbutanoate => 3-Methyl-2-oxobutanoic acid. (R)-2,3-Dihydroxy-3-methylbutanoate <=> 3-Methyl-2-oxobutanoic acid + H2O (R04441, EC 4.2.1.9). Catalysed by dihydroxy-acid dehydratase: Dtox_0589.
5. 3-Methyl-2-oxobutanoic acid <=> L-Valine. L-Valine + 2-Oxoglutarate <=> 3-Methyl-2-oxobutanoic acid + L-Glutamate (R01214, EC 2.6.1.42). Catalysed by branched-chain amino acid aminotransferase: Dtox_0588, Dtox_4189.
6. New starting compound: 2-Oxobutanoate => (S)-2-Aceto-2-hydroxybutanoate. Pyruvate + 2-Oxobutanoate <=> (S)-2-Aceto-2-hydroxybutanoate + CO2 (R08648, EC 2.2.1.6). Catalysed by acetolactate synthase I/II/III large subunit: Dtox_0590, Dtox_0594; acetolactate synthase I/III small subunit: Dtox_0591, Dtox_3745.
7. (S)-2-Aceto-2-hydroxybutanoate <=> (R)-3-Hydroxy-3-methyl-2-oxopentanoate (R05069, EC 1.1.1.86). Catalysed by ketol-acid reductoisomerase: Dtox_0593.
8. (R)-3-Hydroxy-3-methyl-2-oxopentanoate => (R)-2,3-Dihydroxy-3-methylpentanoate. (R)-2,3-Dihydroxy-3-methylpentanoate + NADP+ <=> (R)-3-Hydroxy-3-methyl-2-oxopentanoate + NADPH + H+ (R05068, EC 1.1.1.86). Catalysed by ketol-acid reductoisomerase: Dtox_0593.
9. (R)-2,3-Dihydroxy-3-methylpentanoate => (S)-3-Methyl-2-oxopentanoic acid. (R)-2,3-Dihydroxy-3-methylpentanoate <=> (S)-3-Methyl-2-oxopentanoic acid + H2O (R05070, EC 4.2.1.9). Catalysed by dihydroxy-acid dehydratase: Dtox_0589.
10. (S)-3-Methyl-2-oxopentanoic acid <=> L-Isoleucine. L-Isoleucine + 2-Oxoglutarate <=> (S)-3-Methyl-2-oxopentanoic acid + L-Glutamate (R02199, EC 2.6.1.42). Catalysed by branched-chain amino acid aminotransferase: Dtox_0588, Dtox_4189.

Citrate cycle, first carbon oxidation, oxaloacetate => 2-oxoglutarate (module M00010, complete in this genome)
1. Oxaloacetate + Acetyl-CoA => Citrate. Citrate + CoA <=> Acetyl-CoA + H2O + Oxaloacetate (R00351, EC 2.3.3.5). Catalysed by 2-methylcitrate synthase: Dtox_1989.
2. Citrate => Isocitrate. Citrate <=> cis-Aconitate + H2O (R01325, EC 4.2.1.3). Catalysed by aconitate hydratase A / 2-methylisocitrate dehydratase: Dtox_3767. Then: Isocitrate <=> cis-Aconitate + H2O (R01900, EC 4.2.1.3). Catalysed by aconitate hydratase A / 2-methylisocitrate dehydratase: Dtox_3767. Alternatively: Citrate <=> Isocitrate (R01324, EC 4.2.1.3). Catalysed by aconitate hydratase A / 2-methylisocitrate dehydratase: Dtox_3767.
3. Isocitrate => 2-Oxoglutarate. Isocitrate + NADP+ <=> Oxalosuccinate + NADPH + H+ (R01899, EC 1.1.1.42). Catalysed by isocitrate dehydrogenase: Dtox_2878. Then: Oxalosuccinate <=> 2-Oxoglutarate + CO2 (R00268, EC 1.1.1.42). Catalysed by isocitrate dehydrogenase: Dtox_2878. Alternatively: Isocitrate + NADP+ <=> 2-Oxoglutarate + CO2 + NADPH + H+ (R00267, EC 1.1.1.42). Catalysed by isocitrate dehydrogenase: Dtox_2878.

Ornithine biosynthesis, glutamate => ornithine (module M00028, complete in this genome)
1. L-Glutamate => N-Acetyl-L-glutamate. Acetyl-CoA + L-Glutamate <=> CoA + N-Acetyl-L-glutamate (R00259, EC 2.3.1.1). Catalysed by amino-acid N-acetyltransferase: Dtox_2370; glutamate N-acetyltransferase / amino-acid N-acetyltransferase: Dtox_0567.
2. N-Acetyl-L-glutamate => N-Acetyl-L-glutamate 5-phosphate. ATP + N-Acetyl-L-glutamate <=> ADP + N-Acetyl-L-glutamate 5-phosphate (R02649, EC 2.7.2.8). Catalysed by acetylglutamate kinase: Dtox_0568.
3. N-Acetyl-L-glutamate 5-phosphate => N-Acetyl-L-glutamate 5-semialdehyde. N-Acetyl-L-glutamate 5-semialdehyde + Orthophosphate + NADP+ <=> N-Acetyl-L-glutamate 5-phosphate + NADPH + H+ (R03443, EC 1.2.1.38). Catalysed by N-acetyl-gamma-glutamyl-phosphate reductase: Dtox_0566.
4. N-Acetyl-L-glutamate 5-semialdehyde => N-Acetylornithine. N-Acetylornithine + 2-Oxoglutarate <=> N-Acetyl-L-glutamate 5-semialdehyde + L-Glutamate (R02283, EC 2.6.1.11). Catalysed by acetylornithine/N-succinyldiaminopimelate aminotransferase: Dtox_0569.
5. N-Acetylornithine => L-Ornithine. N-Acetylornithine + L-Glutamate <=> L-Ornithine + N-Acetyl-L-glutamate (R02282, EC 2.3.1.35). Catalysed by glutamate N-acetyltransferase / amino-acid N-acetyltransferase: Dtox_0567.

Leucine biosynthesis, 2-oxoisovalerate => 2-oxoisocaproate (module M00432, partly present)
1. 3-Methyl-2-oxobutanoic acid + Acetyl-CoA => alpha-Isopropylmalate. alpha-Isopropylmalate + CoA <=> Acetyl-CoA + 3-Methyl-2-oxobutanoic acid + H2O (R01213, EC 2.3.3.13). Catalysed by 2-isopropylmalate synthase: Dtox_0595, Dtox_0598, Dtox_2011.
2. alpha-Isopropylmalate => (2R,3S)-3-Isopropylmalate. alpha-Isopropylmalate <=> 2-Isopropylmaleate + H2O (R03968, EC 4.2.1.33). Catalysed by 3-isopropylmalate/(R)-2-methylmalate dehydratase large subunit: Dtox_0596. Then: (2R,3S)-3-Isopropylmalate <=> 2-Isopropylmaleate + H2O (R04001, EC 4.2.1.33). Catalysed by 3-isopropylmalate/(R)-2-methylmalate dehydratase large subunit: Dtox_0596.
3. (2R,3S)-3-Isopropylmalate => 4-Methyl-2-oxopentanoate. (2R,3S)-3-Isopropylmalate + NAD+ <=> (2S)-2-Isopropyl-3-oxosuccinate + NADH + H+ (R04426, EC 1.1.1.85). Catalysed by 3-isopropylmalate dehydrogenase: Dtox_0597. Then: 4-Methyl-2-oxopentanoate + CO2 <=> (2S)-2-Isopropyl-3-oxosuccinate (R01652). Non-enzymatic.

Further reactions
  (R)-2-Methylmalate => 2-Methylmaleate. (R)-2-Methylmalate <=> 2-Methylmaleate + H2O (R03896, EC 4.2.1.35). Catalysed by 3-isopropylmalate/(R)-2-methylmalate dehydratase large subunit: Dtox_0596.
  2-Methylmaleate => D-erythro-3-Methylmalate. 2-Methylmaleate + H2O <=> D-erythro-3-Methylmalate (R03898, EC 4.2.1.35). Catalysed by 3-isopropylmalate/(R)-2-methylmalate dehydratase large subunit: Dtox_0596.
  D-erythro-3-Methylmalate => 2-Oxobutanoate. 2-Oxobutanoate + CO2 + NADH + H+ <=> D-erythro-3-Methylmalate + NAD+ (R00994, EC 1.1.1.85). Catalysed by 3-isopropylmalate dehydrogenase: Dtox_0597.
  L-Aspartate => 4-Phospho-L-aspartate. ATP + L-Aspartate <=> ADP + 4-Phospho-L-aspartate (R00480, EC 2.7.2.4). Catalysed by aspartate kinase: Dtox_2117, Dtox_3165.
  4-Phospho-L-aspartate => L-Aspartate 4-semialdehyde. L-Aspartate 4-semialdehyde + Orthophosphate + NADP+ <=> 4-Phospho-L-aspartate + NADPH + H+ (R02291, EC 1.2.1.11). Catalysed by aspartate-semialdehyde dehydrogenase: Dtox_3166.
  Links 2-Oxoglutarate + L-Phenylalanine and L-Glutamate + Phenylpyruvate. L-Phenylalanine + 2-Oxoglutarate <=> Phenylpyruvate + L-Glutamate (R00694, EC 2.6.1.1). Catalysed by aspartate aminotransferase: Dtox_2321; aspartate aminotransferase: Dtox_1313.
  Links 2-Oxoglutarate + L-Tyrosine and L-Glutamate + 3-(4-Hydroxyphenyl)pyruvate. L-Tyrosine + 2-Oxoglutarate <=> 3-(4-Hydroxyphenyl)pyruvate + L-Glutamate (R00734, EC 2.6.1.1). Catalysed by aspartate aminotransferase: Dtox_2321; aspartate aminotransferase: Dtox_1313.
  Pyruvate => Acetyl-CoA. 2 Reduced ferredoxin + Acetyl-CoA + CO2 + 2 H+ <=> 2 Oxidized ferredoxin + Pyruvate + CoA (R01196, EC 1.2.7.1). Catalysed by pyruvate-ferredoxin/flavodoxin oxidoreductase: Dtox_0088, Dtox_0096.
  Pyruvate => Acetyl-CoA. Pyruvate + CoA + Oxidized flavodoxin <=> Acetyl-CoA + CO2 + Reduced flavodoxin (R10866, EC 1.2.8.1). Catalysed by pyruvate-ferredoxin/flavodoxin oxidoreductase: Dtox_0088, Dtox_0096.
  2-Oxobutanoate <=> (S)-2-Aminobutanoate. (S)-2-Aminobutanoate + 2-Oxoglutarate <=> 2-Oxobutanoate + L-Glutamate (R10991, EC 2.6.1.42). Catalysed by branched-chain amino acid aminotransferase: Dtox_0588, Dtox_4189.
  Oxaloacetate <=> L-Aspartate. L-Aspartate + 2-Oxoglutarate <=> Oxaloacetate + L-Glutamate (R00355, EC 2.6.1.1). Catalysed by aspartate aminotransferase: Dtox_2321; aspartate aminotransferase: Dtox_1313.
  alpha-Isopropylmalate => (2R,3S)-3-Isopropylmalate. (2R,3S)-3-Isopropylmalate <=> alpha-Isopropylmalate (R10170, EC 4.2.1.33). Catalysed by 3-isopropylmalate/(R)-2-methylmalate dehydratase large subunit: Dtox_0596.
  (2R,3S)-3-Isopropylmalate => 4-Methyl-2-oxopentanoate. (2R,3S)-3-Isopropylmalate + NAD+ <=> 4-Methyl-2-oxopentanoate + CO2 + NADH + H+ (R10052, EC 1.1.1.85). Catalysed by 3-isopropylmalate dehydrogenase: Dtox_0597.
  4-Methyl-2-oxopentanoate <=> L-Leucine. L-Leucine + 2-Oxoglutarate <=> 4-Methyl-2-oxopentanoate + L-Glutamate (R01090, EC 2.6.1.42). Catalysed by branched-chain amino acid aminotransferase: Dtox_0588, Dtox_4189.
  2-(2'-Methylthio)ethylmalic acid <=> 3-(2'-Methylthio)ethylmalic acid (R08620, EC 4.2.1.170). Catalysed by 3-isopropylmalate/(R)-2-methylmalate dehydratase large subunit: Dtox_0596.
  Links 2-Oxo-5-methylthiopentanoic acid and Homomethionine. 2-Oxo-5-methylthiopentanoic acid + L-Amino acid <=> Homomethionine + 2-Oxo acid (R08622, EC 2.6.1.-). Catalysed by branched-chain amino acid aminotransferase: Dtox_0588, Dtox_4189.
  2-(3'-Methylthio)propylmalic acid <=> 3-(3'-Methylthio)propylmalic acid (R08624, EC 4.2.1.170). Catalysed by 3-isopropylmalate/(R)-2-methylmalate dehydratase large subunit: Dtox_0596.
  Links 2-Oxo-6-methylthiohexanoic acid and Dihomomethionine. 2-Oxo-6-methylthiohexanoic acid + L-Amino acid <=> Dihomomethionine + 2-Oxo acid (R08626, EC 2.6.1.-). Catalysed by branched-chain amino acid aminotransferase: Dtox_0588, Dtox_4189.
  2-(4'-Methylthio)butylmalic acid <=> 3-(4'-Methylthio)butylmalic acid (R08628, EC 4.2.1.170). Catalysed by 3-isopropylmalate/(R)-2-methylmalate dehydratase large subunit: Dtox_0596.
  2-(5'-Methylthio)pentylmalic acid <=> 3-(5'-Methylthio)pentylmalic acid (R08634, EC 4.2.1.170). Catalysed by 3-isopropylmalate/(R)-2-methylmalate dehydratase large subunit: Dtox_0596.
  2-(6'-Methylthio)hexylmalic acid <=> 3-(6'-Methylthio)hexylmalic acid (R08641, EC 4.2.1.170). Catalysed by 3-isopropylmalate/(R)-2-methylmalate dehydratase large subunit: Dtox_0596.
  2-(7'-Methylthio)heptylmalic acid <=> 3-(7'-Methylthio)heptylmalic acid (R08645, EC 4.2.1.170). Catalysed by 3-isopropylmalate/(R)-2-methylmalate dehydratase large subunit: Dtox_0596.

Modules complete in this genome
  Valine/isoleucine biosynthesis, pyruvate => valine / 2-oxobutanoate => isoleucine (M00019)
  Ornithine biosynthesis, glutamate => ornithine (M00028)
  Citrate cycle, first carbon oxidation, oxaloacetate => 2-oxoglutarate (M00010)
  Pyruvate oxidation, pyruvate => acetyl-CoA (M00307)
